One subsystem of SRR9275479.asm1 (Gibbons-Lab/2021_microbiome_course_data), a genome-scale metabolic model of an organism or community that the file does not name: 4 reactions and 6 genes.
The model file names no subsystems; reactions are grouped by the subsystem or pathway that their identifiers have in BiGG, VMH, KEGG or MetaCyc, so a group may be only a fragment of its pathway.

1. Methylglyoxal synthase, EC 4.2.3.3
   Dihydroxyacetone phosphate => Methylglyoxal + Phosphate  (cytosol)
   Genes: k141_28_263 (can also be spontaneous)

2. Aldose reductase (methylglyoxal), EC 1.1.1.-
   H+ + Methylglyoxal + NADPH => Acetol cytosol + NADP+  (cytosol)
   Genes: k141_14_18 or k141_31_203 or k141_32_123 or k141_35_101

3. D-Lactaldehyde:NAD+ 1-oxidoreductase, EC 1.1.1.78, 1.1.1.79
   H+ + Methylglyoxal + NADH => D-Lactaldehyde + NAD+  (cytosol)
   Genes: k141_31_203 or k141_32_123

4. Lacaldehyde reductase (R-propane-1,2-diol forming), EC 1.1.1.77
   H+ + D-Lactaldehyde + NADH <=> (R)-Propane-1,2-diol + NAD+  (cytosol)
   Genes: k141_28_229 or k141_31_203

Subsystem: Methylglyoxal Metabolism